De Novo Triacylglycerol Biosynthesis TG(18:0/18:4(6Z,9Z,12Z,15Z)/24:0) (SMP0089961, PW090981)

Organism: Rattus norvegicus
Category: Metabolic

Summary
A triglyceride (TG, triacylglycerol, TAG, or triacylglyceride) is an ester derived from glycerol and three fatty acids. Triglycerides are the main constituents of body fat in humans and other animals, as well as vegetable fat. They are also present in the blood to enable the bidirectional transference of adipose fat and blood glucose from the liver, and are a major component of human skin oils (Wikipedia). De novo biosynthesis of triglycerides is also known as the phosphatidic acid pathway, and it is mainly associated with the liver and adipose tissue. All membrane-localized enzymes are coloured dark green in the image. First, dihydroxyacetone phosphate (or glycerone phosphate) from glycolysis is used by the cytosolic enzyme glycerol-3-phosphate dehydrogenase [NAD(+)] to synthesize sn-glycerol 3-phosphate. Second, the mitochondrial outer membrane enzyme glycerol-3-phosphate acyltransferase esterifies an acyl-group to the sn-1 position of sn-glycerol 3-phosphate to form 1-acyl-sn-glycerol 3-phosphate (lysophosphatidic acid or LPA). The next three steps are localized to the endoplasmic reticulum membrane. The enzyme 1-acyl-sn-glycerol-3-phosphate acyltransferase converts LPA into phosphatidic acid (1,2-diacyl-sn-glycerol 3-phosphate) by esterifying an acyl-group to the sn-2 position of the glycerol backbone. Next, magnesium-dependent phosphatidate phosphatase catalyzes the conversion of phosphatidic acid into diacylglycerol. Last, the enzyme diacylglycerol O-acyltransferase synthesizes triacylglycerol from diacylglycerol and a fatty acyl-CoA.

Reactions
1. NADH + Dihydroxyacetone phosphate + Hydrogen Ion => NAD + Glycerol 3-phosphate; catalysed by Glycerol-3-phosphate dehydrogenase [NAD(+)], cytoplasmic (Gpd1l)
2. Stearoyl-CoA + Glycerol 3-phosphate => Coenzyme A + LPA(18:0/0:0); catalysed by Glycerol-3-phosphate acyltransferase 2, mitochondrial (Gpat2)
3. Transport: LPA(18:0/0:0) [Mitochondrial Outer Membrane] => LPA(18:0/0:0) [Endoplasmic Reticulum Membrane]
4. LPA(18:0/0:0) + Stearidonoyl-CoA => Coenzyme A + PA(18:0/18:4(6Z,9Z,12Z,15Z)); catalysed by 1-acylglycerol-3-phosphate O-acyltransferase 1
5. Water + PA(18:0/18:4(6Z,9Z,12Z,15Z)) => DG(18:0/18:4(6Z,9Z,12Z,15Z)/0:0) + Phosphate; catalysed by Lipin 2
6. Tetracosanoyl-CoA + DG(18:0/18:4(6Z,9Z,12Z,15Z)/0:0) => Coenzyme A + TG(18:0/18:4(6Z,9Z,12Z,15Z)/24:0); catalysed by Diacylglycerol O-acyltransferase (Dgat1)

Linked pathways
Glycolysis via Dihydroxyacetone phosphate

Proteins
Glycerol-3-phosphate dehydrogenase [NAD(+)] (Gpd1l, D3ZAP9); Glycerol-3-phosphate acyltransferase 2, mitochondrial (Gpat2, D3ZI76); 1-acylglycerol-3-phosphate O-acyltransferase 1; Lipin 2; Diacylglycerol O-acyltransferase 1 (Dgat1, Q9ERM3)

Metabolites
Coenzyme A; DG(18:0/18:4(6Z,9Z,12Z,15Z)/0:0); Dihydroxyacetone phosphate; Glycerol 3-phosphate; Hydrogen Ion; LPA(18:0/0:0); NAD; NADH; PA(18:0/18:4(6Z,9Z,12Z,15Z)); Phosphate; Stearidonoyl-CoA; Stearoyl-CoA; TG(18:0/18:4(6Z,9Z,12Z,15Z)/24:0); Tetracosanoyl-CoA; Water